Cardiolipin Biosynthesis CL(14:1(9Z)/16:1(9Z)/18:1(11Z)/18:1(11Z)) (SMP0097333, PW098356)

Organism: Drosophila melanogaster
Category: Metabolic

Summary:
Cardiolipin (CL) is an important component of the inner mitochondrial membrane where it constitutes about 20% of the total lipid composition. It is essential for the optimal function of numerous enzymes that are involved in mitochondrial energy metabolism (Wikipedia). Cardiolipin biosynthesis occurs mainly in the mitochondria, but there also exists an alternative synthesis route for CDP-diacylglycerol that takes place in the endoplasmic reticulum. This second route may supplement this pathway. All membrane-localized enzymes are coloured dark green in the image. First, dihydroxyacetone phosphate (or glycerone phosphate) from glycolysis is used by the cytosolic enzyme glycerol-3-phosphate dehydrogenase [NAD(+)] to synthesize sn-glycerol 3-phosphate. Second, the mitochondrial outer membrane enzyme glycerol-3-phosphate acyltransferase esterifies an acyl-group to the sn-1 position of sn-glycerol 3-phosphate to form 1-acyl-sn-glycerol 3-phosphate (lysophosphatidic acid or LPA). Third, the enzyme 1-acyl-sn-glycerol-3-phosphate acyltransferase converts LPA into phosphatidic acid (PA or 1,2-diacyl-sn-glycerol 3-phosphate) by esterifying an acyl-group to the sn-2 position of the glycerol backbone. PA is then transferred to the inner mitochondrial membrane to continue cardiolipin synthesis. Fourth, magnesium-dependent phosphatidate cytidylyltransferase catalyzes the conversion of PA into CDP-diacylglycerol. Fifth, CDP-diacylglycerol--glycerol-3-phosphate 3-phosphatidyltransferase synthesizes phosphatidylglycerophosphate (PGP). Sixth, phosphatidylglycerophosphatase and protein-tyrosine phosphatase dephosphorylates PGP to form phosphatidylglycerol (PG). Last, cardiolipin synthase catalyzes the synthesis of cardiolipin by transferring a phosphatidyl group from a second CDP-diacylglycerol to PG. It requires a divalent metal cation cofactor.

Reactions and transport:
1. NADH + Dihydroxyacetone phosphate + Hydrogen Ion => NAD + Glycerol 3-phosphate; catalysed by Glycerol-3-phosphate dehydrogenase [NAD(+)], cytoplasmic (Gpdh)
2. Myristoleoyl-CoA + Glycerol 3-phosphate => Coenzyme A + LPA(14:1(9Z)/0:0); catalysed by BcDNA.GH07066 (mino)
3. LPA(14:1(9Z)/0:0) + Palmitoleyl-CoA => Coenzyme A + PA(14:1(9Z)/16:1(9Z)); catalysed by 1-acyl-sn-glycerol-3-phosphate acyltransferase (Agpat1)
4. Transport: PA(14:1(9Z)/16:1(9Z)) [Mitochondrial Outer Membrane] => PA(14:1(9Z)/16:1(9Z)) [Mitochondrial Inner Membrane]
5. PA(14:1(9Z)/16:1(9Z)) + Cytidine triphosphate => CDP-DG(14:1(9Z)/16:1(9Z)) + Pyrophosphate; catalysed by Phosphatidate cytidylyltransferase (CdsA-RA); EC 2.7.7.41
6. CDP-DG(14:1(9Z)/16:1(9Z)) + Glycerol 3-phosphate => PGP(14:1(9Z)/16:1(9Z)) + Cytidine monophosphate; catalysed by CDP-diacylglycerol--glycerol-3-phosphate 3-phosphatidyltransferase (PL D); EC 2.7.8.5
7. PGP(14:1(9Z)/16:1(9Z)) + Water => PG(14:1(9Z)/16:1(9Z)) + Phosphate; catalysed by Phosphatidylglycerophosphatase and protein-tyrosine phosphatase 1 (PTPMT1)
8. PG(14:1(9Z)/16:1(9Z)) + CDP-DG(18:1(11Z)/18:1(11Z)) => Cytidine monophosphate + CL(14:1(9Z)/16:1(9Z)/18:1(11Z)/18:1(11Z)); catalysed by Probable cardiolipin synthase (CMP-forming) (CLS)

Linked pathways:
Glycolysis via Dihydroxyacetone phosphate

Proteins:
Phosphatidate cytidylyltransferase (CdsA-RA, B6IDT4); BcDNA.GH07066 (mino, Q9Y137); 1-acyl-sn-glycerol-3-phosphate acyltransferase (Agpat1, Q9VYJ4); Glycerol-3-phosphate dehydrogenase [NAD(+)], cytoplasmic (Gpdh, Q9VML0); CDP-diacylglycerol--glycerol-3-phosphate 3-phosphatidyltransferase (PL D, Q9VE36); Phosphatidylglycerophosphatase and protein-tyrosine phosphatase 1 (PTPMT1, Q9VCI6); Probable cardiolipin synthase (CMP-forming) (CLS, Q9VBN4)

Metabolites:
CDP-DG(14:1(9Z)/16:1(9Z)); CDP-DG(18:1(11Z)/18:1(11Z)); CL(14:1(9Z)/16:1(9Z)/18:1(11Z)/18:1(11Z)); Coenzyme A; Cytidine monophosphate; Cytidine triphosphate; Dihydroxyacetone phosphate; Glycerol 3-phosphate; Hydrogen Ion; LPA(14:1(9Z)/0:0); Myristoleoyl-CoA; NAD; NADH; PA(14:1(9Z)/16:1(9Z)); PG(14:1(9Z)/16:1(9Z)); PGP(14:1(9Z)/16:1(9Z)); Palmitoleyl-CoA; Phosphate; Pyrophosphate; Water